Cardiolipin Biosynthesis CL(i-13:0/i-17:0/18:2(9Z,11Z)/i-16:0) (SMP0058517, PW059442)

Organism: Homo sapiens
Category: Disease

Description:
Cardiolipin (CL) is an important component of the inner mitochondrial membrane where it constitutes about 20% of the total lipid composition. It is essential for the optimal function of numerous enzymes that are involved in mitochondrial energy metabolism. (Wikipedia) Cardiolipin biosynthesis occurs mainly in the mitochondria, but there also exists an alternative synthesis route for CDP-diacylglycerol that takes place in the endoplasmic reticulum. This second route may supplement this pathway. All membrane-localized enzymes are coloured dark green in the image. First, dihydroxyacetone phosphate (or glycerone phosphate) from glycolysis is used by the cytosolic enzyme glycerol-3-phosphate dehydrogenase [NAD(+)] to synthesize sn-glycerol 3-phosphate. Second, the mitochondrial outer membrane enzyme glycerol-3-phosphate acyltransferase esterifies an acyl-group to the sn-1 position of sn-glycerol 3-phosphate to form 1-acyl-sn-glycerol 3-phosphate (lysophosphatidic acid or LPA). Third, the enzyme 1-acyl-sn-glycerol-3-phosphate acyltransferase converts LPA into phosphatidic acid (PA or 1,2-diacyl-sn-glycerol 3-phosphate) by esterifying an acyl-group to the sn-2 position of the glycerol backbone. PA is then transferred to the inner mitochondrial membrane to continue cardiolipin synthesis. Fourth, magnesium-dependent phosphatidate cytidylyltransferase catalyzes the conversion of PA into CDP-diacylglycerol. Fifth, CDP-diacylglycerol--glycerol-3-phosphate 3-phosphatidyltransferase synthesizes phosphatidylglycerophosphate (PGP). Sixth, phosphatidylglycerophosphatase and protein-tyrosine phosphatase dephosphorylates PGP to form phosphatidylglycerol (PG). Last, cardiolipin synthase catalyzes the synthesis of cardiolipin by transferring a phosphatidyl group from a second CDP-diacylglycerol to PG. It requires a divalent metal cation cofactor. Newly synthesized cardiolipins undergo remodeling, a process carried out by the enzyme tafazzin. A mutated tafazzin gene disrupts this post-synthetic remodeling and causes Barth syndrome (BTHS), an X-linked human disease (PMID: 16973164). BTHS patients seem to lack acyl specificity and consequently, many potential cardiolipin species can exist (PMID: 16226238).

Proteins:
Phosphatidate cytidylyltransferase 2 (CDS2, O95674); Cardiolipin synthase (CRLS1, Q9UJA2); CDP-diacylglycerol--glycerol-3-phosphate 3-phosphatidyltransferase, mitochondrial (PGS1, Q32NB8); Glycerol-3-phosphate acyltransferase 1, mitochondrial (GPAM, Q9HCL2); Glycerol-3-phosphate dehydrogenase [NAD(+)], cytoplasmic (GPD1, P21695); Phosphatidylglycerophosphatase and protein-tyrosine phosphatase 1 (PTPMT1, Q8WUK0); 1-acyl-sn-glycerol-3-phosphate acyltransferase epsilon (AGPAT5, Q9NUQ2)

Metabolites:
CDP-DG(18:2(9Z,11Z)/i-16:0); CDP-DG(i-13:0/i-17:0); CL(i-13:0/i-17:0/18:2(9Z,11Z)/i-16:0); Coenzyme A; Cytidine monophosphate; Cytidine triphosphate; Dihydroxyacetone phosphate; Glycerol 3-phosphate; Hydrogen Ion; Isoheptadecanoyl-CoA; Isotridecanoyl-CoA; LPA(i-13:0/0:0); NAD; NADH; PA(i-13:0/i-17:0); PG(i-13:0/i-17:0); PGP(i-13:0/i-17:0); Phosphate; Pyrophosphate; Water

Reactions:
1. NADH + Dihydroxyacetone phosphate + Hydrogen Ion => NAD + Glycerol 3-phosphate; catalyst: Glycerol-3-phosphate dehydrogenase [NAD(+)], cytoplasmic (GPD1)
2. Isotridecanoyl-CoA + Glycerol 3-phosphate => Coenzyme A + LPA(i-13:0/0:0); catalyst: Glycerol-3-phosphate acyltransferase 1, mitochondrial (GPAM)
3. LPA(i-13:0/0:0) + Isoheptadecanoyl-CoA => Coenzyme A + PA(i-13:0/i-17:0); catalyst: 1-acyl-sn-glycerol-3-phosphate acyltransferase epsilon (AGPAT5)
4. Cytidine triphosphate + PA(i-13:0/i-17:0) => CDP-DG(i-13:0/i-17:0) + Pyrophosphate; catalyst: Phosphatidate cytidylyltransferase 2 (CDS2); EC 2.7.7.41
5. CDP-DG(i-13:0/i-17:0) + Glycerol 3-phosphate => Cytidine monophosphate + PGP(i-13:0/i-17:0); catalyst: CDP-diacylglycerol--glycerol-3-phosphate 3-phosphatidyltransferase, mitochondrial (PGS1); EC 2.7.8.5
6. Water + PGP(i-13:0/i-17:0) => PG(i-13:0/i-17:0) + Phosphate; catalyst: Phosphatidylglycerophosphatase and protein-tyrosine phosphatase 1 (PTPMT1)
7. PG(i-13:0/i-17:0) + CDP-DG(18:2(9Z,11Z)/i-16:0) => Cytidine monophosphate + CL(i-13:0/i-17:0/18:2(9Z,11Z)/i-16:0); catalyst: Cardiolipin synthase (CRLS1)

Linked pathways:
Glycolysis via Dihydroxyacetone phosphate

References:
PMID 16678169, PMID 21173190, PMID 22409430, PMID 18238778, PMID 16460752, PMID 24549054, PMID 7772607, PMID 14702039, PMID 17974005